RA1 (SystemsBioinformatics/pub-data): Penicillin and cephalosporin biosynthesis
Organism: Pseudomonas putida KT2440
3 reactions and 6 genes.

- Isopenicillin N <=> Penicillin N in the system. rxn02896 (EC 5.1.1.17), encoded by PP_4214.
- H2O + 3 ATP + L-Cysteine + L-Valine + L-2-Aminoadipate <=> 3 Diphosphate + 3 AMP + delta-(L-2-Aminoadipyl)-L-cysteinyl-D-valine in the system. L-2-aminohexanedioate:L-cysteine:L-valine ligase (AMP-forming, valine-inverting) (EC 6.3.2.26), encoded by PP_4243 or PP_4219 or PP_4221 or PP_4220.
- H2O + Penicillin <=> Penicilloic acid in the system. Penicillin hydrolase (EC 3.5.2.6), encoded by PP_2876.

Genes: PP_4214, PP_4243, PP_4219, PP_4221, PP_4220, PP_2876